Taurine and hypotaurine metabolism - Bifidobacterium longum DJO10A
KEGG pathway blj00430
Organism: Bifidobacterium longum DJO10A (Prokaryotes > Bacteria > Actinomycetota > Bifidobacterium)
Derived from the reference map by orthology, which does not show that the pathway is active here.
Class: Metabolism > Metabolism of other amino acids

Phosphate acetyltransferase-acetate kinase pathway, acetyl-CoA => acetate (module M00579, complete in this genome)
(1) Acetyl-CoA <=> Acetyl phosphate. Acetyl-CoA + Orthophosphate <=> CoA + Acetyl phosphate (R00230, EC 2.3.1.8). Catalysed by phosphate acetyltransferase: pta (BLD_0721).
(2) Acetyl phosphate <=> Acetate. ATP + Acetate <=> ADP + Acetyl phosphate (R00315, EC 2.7.2.1). Catalysed by acetate kinase: ackA (BLD_0722).

Further reactions
- 2-Oxoglutarate + Taurine => L-Glutamate + Sulfoacetaldehyde. Taurine + 2-Oxoglutarate <=> Sulfoacetaldehyde + L-Glutamate (R01684, EC 2.6.1.55). Catalysed by taurine---2-oxoglutarate transaminase: gabT (BLD_1417).

Modules complete in this genome
- Phosphate acetyltransferase-acetate kinase pathway, acetyl-CoA => acetate (M00579)
